292.0 (lanl/friendlyNets): Phosphonate and phosphinate metabolism
Organism: Burkholderia cepacia
4 reactions and 7 genes.
The model file names no subsystems; reactions are grouped by the subsystem or pathway that their identifiers have in BiGG, VMH, KEGG or MetaCyc, so a group may be only a fragment of its pathway.

reaction | equation | compartment | EC | gene rule | PMID
rxn00228_c0: Phosphonoacetate phosphonohydrolase | Fosfonet + H2O => Phosphate + Acetate | cytosol | 3.11.1.2 | WP_059650131.1 or WP_069254975.1 | -
rxn02900_c0: (2-Aminoethyl)phosphonate:pyruvate aminotransferase | Ciliatine + Pyruvate <=> L-Alanine + Phosphonoacetaldehyde | cytosol | 2.6.1.37 | WP_069254977.1 or WP_069253876.1 or WP_059492390.1 | -
rxn00462_c0: Phosphoenolpyruvate 2,3-phosphonomutase | Phosphoenolpyruvate <=> 3-Phosphonopyruvate | cytosol | 5.4.2.9 | aepX | -
rxn02845_c0: 3-phosphonopyruvate carboxy-lyase | 3-Phosphonopyruvate + 2 H+ => Phosphonoacetaldehyde + CO2 | cytosol | 4.1.1.82 | WP_069254411.1 | -

Genes: WP_069254411.1, WP_059650131.1, WP_069254975.1, WP_069254977.1, WP_069253876.1, WP_059492390.1, aepX